Path2Models BMID000000140546: Aminobenzoate degradation
Organism: Desulfobacca acetoxidans (strain ATCC 700848 / DSM 11109 / ASRB2)
5 reactions and 7 genes.
The model assigns no subsystems; reactions are grouped by the KEGG pathway of their KEGG reaction, so a group may be only a fragment of its pathway. Arrows are two-way because the pipeline did not curate directions.

1. 4-Nitrophenyl phosphate phosphohydrolase, EC 3.1.3.1, 3.1.3.2, 3.1.3.41
   H2O + 4-nitrophenyl phosphate <-> H(+) + 4-nitrophenolate + phosphate  (intracellular)
   Genes: Desac_0116 or Desac_0670

2. Anthranilate:CoA ligase (AMP-forming), EC 6.2.1.32
   diphosphate(3-) + anthraniloyl-CoA(4-) + AMP <-> CoA + anthranilate + ATP  (intracellular)
   Genes: Desac_1263

3. Benzoyl phosphate phosphohydrolase, EC 3.6.1.7
   H2O + Benzoyl phosphate <-> 2 H(+) + benzoate + phosphate  (intracellular)
   Genes: Desac_2406

4. (S)-3-Hydroxybutanoyl-CoA hydro-lyase, EC 4.2.1.-, 4.2.1.116, 4.2.1.17, 4.2.1.55
   H2O + crotonoyl-CoA(4-) <-> (S)-3-hydroxybutanoyl-CoA(4-)  (intracellular)
   Genes: MetaCyc_GHK9_1613_MONOMER or MetaCyc_GHK9_2902_MONOMER

5. mandelate racemase, EC 5.1.2.2
   (S)-mandelate <-> (R)-mandelate  (intracellular)
   Genes: MetaCyc_GHK9_2877_MONOMER